Transport, periplasmatic in an organism or community that the file does not name
Subsystem of E. coli iJR904 (bioasp/meneco-pp), a genome-scale metabolic model of an organism or community that the file does not name. It holds 5 reactions.
The model file names no subsystems; reactions are grouped by the subsystem or pathway that their identifiers have in BiGG, VMH, KEGG or MetaCyc, so a group may be only a fragment of its pathway.

reaction | equation | compartment | EC | gene rule | PMID
ASPt2rpp | asp-L [periplasm] + H+ [periplasm] <=> H+ [cytosol] + asp-L [cytosol] | several | - | - | -
CYTDt2rpp | Cytidine [periplasm] + H+ [periplasm] <=> H+ [cytosol] + Cytidine [cytosol] | several | - | - | -
THMDt2rpp | H+ [periplasm] + Thymidine C10H14N2O5 [periplasm] <=> Thymidine C10H14N2O5 [cytosol] + H+ [cytosol] | several | - | - | -
URAt2rpp | H+ [periplasm] + Uracil [periplasm] <=> H+ [cytosol] + Uracil [cytosol] | several | - | - | -
URIt2rpp | H+ [periplasm] + Uridine [periplasm] <=> H+ [cytosol] + Uridine [cytosol] | several | - | - | -